blankName (QuantitativeBiology/ai-hackathon-humangem): Transport reactions (part 5 of 19)
Organism: Homo sapiens
4157 reactions and 563 genes.

- alanine [cytosol] + homoserine [extracellular] ⇌ alanine [extracellular] + homoserine [cytosol]. MAR05485, encoded by SLC7A5. PMID 14770309, 14770310.
- alanine [cytosol] + isoleucine [extracellular] ⇌ alanine [extracellular] + isoleucine [cytosol]. MAR05486, encoded by SLC7A5. PMID 14770309, 14770310.
- alanine [extracellular] + glycine [cytosol] + Na+ [extracellular] → alanine [cytosol] + glycine [extracellular] + Na+ [cytosol]. MAR05602, encoded by SLC7A6 or SLC7A5. PMID 14770309, 14770310.
- alanine [cytosol] + glycine [extracellular] + Na+ [extracellular] → alanine [extracellular] + glycine [cytosol] + Na+ [cytosol]. MAR05587, encoded by SLC7A6 or SLC7A5. PMID 14770309, 14770310.
- alanine [extracellular] + glutamine [cytosol] + Na+ [extracellular] → alanine [cytosol] + glutamine [extracellular] + Na+ [cytosol]. MAR05603, encoded by SLC7A6 or SLC1A5. PMID 14770309, 14770310.
- alanine [cytosol] + glutamine [extracellular] + Na+ [extracellular] → alanine [extracellular] + glutamine [cytosol] + Na+ [cytosol]. MAR05618, encoded by SLC7A6 or SLC1A5. PMID 14770309, 14770310.
- alanine [extracellular] + Na+ [extracellular] + serine [cytosol] → alanine [cytosol] + Na+ [cytosol] + serine [extracellular]. MAR05604, encoded by SLC7A6 or SLC1A5 or SLC1A4. PMID 14770309, 14770310.
- alanine [cytosol] + Na+ [extracellular] + serine [extracellular] → alanine [extracellular] + Na+ [cytosol] + serine [cytosol]. MAR05633, encoded by SLC7A6 or SLC1A5 or SLC1A4. PMID 14770309, 14770310.
- alanine [extracellular] + methionine [cytosol] + Na+ [extracellular] → alanine [cytosol] + methionine [extracellular] + Na+ [cytosol]. MAR05605, encoded by SLC7A6 or SLC7A5. PMID 14770309, 14770310.
- alanine [cytosol] + methionine [extracellular] + Na+ [extracellular] → alanine [extracellular] + methionine [cytosol] + Na+ [cytosol]. MAR05648, encoded by SLC7A6 or SLC7A5. PMID 14770309, 14770310.
- alanine [extracellular] + Na+ [extracellular] + tryptophan [cytosol] → alanine [cytosol] + Na+ [cytosol] + tryptophan [extracellular]. MAR05606, encoded by SLC7A6 or SLC7A5. PMID 14770309, 14770310.
- alanine [cytosol] + Na+ [extracellular] + tryptophan [extracellular] → alanine [extracellular] + Na+ [cytosol] + tryptophan [cytosol]. MAR05663, encoded by SLC7A6 or SLC7A5. PMID 14770309, 14770310.
- alanine [extracellular] + Na+ [extracellular] + phenylalanine [cytosol] → alanine [cytosol] + Na+ [cytosol] + phenylalanine [extracellular]. MAR05607, encoded by SLC7A6 or SLC7A5. PMID 14770309, 14770310.
- alanine [cytosol] + Na+ [extracellular] + phenylalanine [extracellular] → alanine [extracellular] + Na+ [cytosol] + phenylalanine [cytosol]. MAR05678, encoded by SLC7A6. PMID 14770309, 14770310.
- alanine [extracellular] + Na+ [extracellular] + tyrosine [cytosol] → alanine [cytosol] + Na+ [cytosol] + tyrosine [extracellular]. MAR05608, encoded by SLC7A6 or SLC7A5. PMID 14770309, 14770310.
- alanine [cytosol] + Na+ [extracellular] + tyrosine [extracellular] → alanine [extracellular] + Na+ [cytosol] + tyrosine [cytosol]. MAR05693, encoded by SLC7A6. PMID 14770309, 14770310.
- alanine [extracellular] + cysteine [cytosol] + Na+ [extracellular] → alanine [cytosol] + cysteine [extracellular] + Na+ [cytosol]. MAR05609, encoded by SLC7A6 or SLC1A5 or SLC1A4. PMID 14770309, 14770310.
- alanine [cytosol] + cysteine [extracellular] + Na+ [extracellular] → alanine [extracellular] + cysteine [cytosol] + Na+ [cytosol]. MAR05708, encoded by SLC7A6 or SLC1A5 or SLC1A4. PMID 14770309, 14770310.
- alanine [extracellular] + leucine [cytosol] + Na+ [extracellular] → alanine [cytosol] + leucine [extracellular] + Na+ [cytosol]. MAR05610, encoded by SLC7A6 or SLC7A5. PMID 14770309, 14770310.
- alanine [cytosol] + leucine [extracellular] + Na+ [extracellular] → alanine [extracellular] + leucine [cytosol] + Na+ [cytosol]. MAR05723, encoded by SLC7A6. PMID 14770309, 14770310.
- alanine [extracellular] + Na+ [extracellular] + proline [cytosol] → alanine [cytosol] + Na+ [cytosol] + proline [extracellular]. MAR05611, encoded by SLC7A6 or SLC7A5. PMID 14770309, 14770310.
- alanine [cytosol] + Na+ [extracellular] + proline [extracellular] → alanine [extracellular] + Na+ [cytosol] + proline [cytosol]. MAR05738, encoded by SLC7A6. PMID 14770309, 14770310.
- alanine [extracellular] + asparagine [cytosol] + Na+ [extracellular] → alanine [cytosol] + asparagine [extracellular] + Na+ [cytosol]. MAR05612, encoded by SLC7A6 or SLC1A5. PMID 14770309, 14770310.
- alanine [cytosol] + asparagine [extracellular] + Na+ [extracellular] → alanine [extracellular] + asparagine [cytosol] + Na+ [cytosol]. MAR05753, encoded by SLC7A6 or SLC1A5. PMID 14770309, 14770310.
- alanine [extracellular] + Na+ [extracellular] + valine [cytosol] → alanine [cytosol] + Na+ [cytosol] + valine [extracellular]. MAR05613, encoded by SLC7A6 or SLC7A5. PMID 14770309, 14770310.
- alanine [cytosol] + Na+ [extracellular] + valine [extracellular] → alanine [extracellular] + Na+ [cytosol] + valine [cytosol]. MAR05768, encoded by SLC7A6. PMID 14770309, 14770310.
- alanine [extracellular] + Na+ [extracellular] + threonine [cytosol] → alanine [cytosol] + Na+ [cytosol] + threonine [extracellular]. MAR05614, encoded by SLC7A6 or SLC1A5 or SLC1A4. PMID 14770309, 14770310.
- alanine [cytosol] + Na+ [extracellular] + threonine [extracellular] → alanine [extracellular] + Na+ [cytosol] + threonine [cytosol]. MAR05783, encoded by SLC7A6 or SLC1A5 or SLC1A4. PMID 14770309, 14770310.
- alanine [extracellular] + homoserine [cytosol] + Na+ [extracellular] → alanine [cytosol] + homoserine [extracellular] + Na+ [cytosol]. MAR05615, encoded by SLC7A6 or SLC7A5. PMID 14770309, 14770310.
- alanine [cytosol] + homoserine [extracellular] + Na+ [extracellular] → alanine [extracellular] + homoserine [cytosol] + Na+ [cytosol]. MAR05798, encoded by SLC7A6. PMID 14770309, 14770310.
- alanine [extracellular] + isoleucine [cytosol] + Na+ [extracellular] → alanine [cytosol] + isoleucine [extracellular] + Na+ [cytosol]. MAR05616, encoded by SLC7A6 or SLC7A5. PMID 14770309, 14770310.
- alanine [cytosol] + isoleucine [extracellular] + Na+ [extracellular] → alanine [extracellular] + isoleucine [cytosol] + Na+ [cytosol]. MAR05813, encoded by SLC7A6. PMID 14770309, 14770310.
- alanine [extracellular] + lysine [cytosol] + Na+ [extracellular] → alanine [cytosol] + lysine [extracellular] + Na+ [cytosol]. MAR05832, encoded by SLC7A6. PMID 14770309, 14770310.
- alanine [cytosol] + lysine [extracellular] → alanine [extracellular] + lysine [cytosol]. MAR05908, encoded by SLC7A9 and SLC7A6 and SLC3A1. PMID 14770309, 14770310.
- alanine [extracellular] + arginine [cytosol] + Na+ [extracellular] → alanine [cytosol] + arginine [extracellular] + Na+ [cytosol]. MAR05833, encoded by SLC7A6. PMID 14770309, 14770310.
- alanine [cytosol] + arginine [extracellular] → alanine [extracellular] + arginine [cytosol]. MAR05924, encoded by SLC7A9 and SLC7A6 and SLC3A1. PMID 14770309, 14770310.
- alanine [extracellular] + Na+ [extracellular] + ornithine [cytosol] → alanine [cytosol] + Na+ [cytosol] + ornithine [extracellular]. MAR05834, encoded by SLC7A6. PMID 14770309, 14770310.
- alanine [cytosol] + ornithine [extracellular] → alanine [extracellular] + ornithine [cytosol]. MAR05940, encoded by SLC7A9 and SLC7A6 and SLC3A1. PMID 14770309, 14770310.
- alanine [extracellular] + histidine [cytosol] + Na+ [extracellular] → alanine [cytosol] + histidine [extracellular] + Na+ [cytosol]. MAR05835, encoded by SLC7A6. PMID 14770309, 14770310.
- alanine [cytosol] + histidine [extracellular] → alanine [extracellular] + histidine [cytosol]. MAR05956, encoded by SLC7A9 and SLC7A6 and SLC3A1. PMID 14770309, 14770310.
- alanine [extracellular] + citrulline [cytosol] + Na+ [extracellular] → alanine [cytosol] + citrulline [extracellular] + Na+ [cytosol]. MAR05836, encoded by SLC7A6. PMID 14770309, 14770310.
- alanine [cytosol] + citrulline [extracellular] → alanine [extracellular] + citrulline [cytosol]. MAR05972, encoded by SLC7A9 and SLC7A6 and SLC3A1. PMID 14770309, 14770310.
- alanine [extracellular] + H+ [extracellular] → alanine [cytosol] + H+ [cytosol]. MAR06372, encoded by SLC36A1 or SLC36A4 or SLC36A3 or SLC36A2. PMID 12748860.
- alanine [cytosol] → alanine [mitochondria]. MAR05113, encoded by SFXN1. PMID 30442778.
- alanine [cytosol] ⇌ alanine [peroxisome]. MAR04790, no gene assigned.
- alanine [lysosome] + H+ [lysosome] ⇌ alanine [cytosol] + H+ [cytosol]. L-Alanine Reversible Transport via Proton Symport, Lysosomal, encoded by SLC36A1. PMID 11390972, 11959859.
- alanine [cytosol] + cystine [extracellular] → alanine [extracellular] + cystine [cytosol]. Transport of L-Cystine (L-Alanine antiport) by B0, +At Transporter, encoded by SLC7A9 and SLC3A1. PMID 10958334, 19184091, 18195088, 11546643.
- alanine [extracellular] + H+ [cytosol] + Na+ [extracellular] → alanine [cytosol] + H+ [extracellular] + Na+ [cytosol]. MAR09605, encoded by SLC38A5.
- alanine [extracellular] + arginine [cytosol] + H+ [extracellular] → alanine [cytosol] + arginine [extracellular] + H+ [cytosol]. Transport of Alanine by Y+Lat1 Or Y+Lat2 with Symporter of H, encoded by (SLC7A6 and SLC3A2) or (SLC7A7 and SLC3A2). PMID 11546643, 18195088.
- arginine [extracellular] → arginine [cytosol]. MAR05068, encoded by SLC7A2 or SLC38A4 or SLC7A1 or SLC7A3. PMID 17466261, 7718542, 10049700, 10072483, 10391915, 10574970, 11004451, 11311135, 11389679, 11557028, 11564694, 11742812, 11827462, 12117417, 12824232, 14574404, 14770310, 7690540, 9751058, 9759917, 12883891, 16288981, 1904693, 4424190, 6432599, 9868191, 15465786, 16082501.
- arginine [cytosol] + lysine [extracellular] ⇌ arginine [extracellular] + lysine [cytosol]. MAR05578, encoded by SLC7A6 or SLC7A5 or SLC3A2. PMID 14770309, 14770310.
- arginine [cytosol] + ornithine [extracellular] ⇌ arginine [extracellular] + ornithine [cytosol]. MAR05582, encoded by SLC7A6 or SLC7A5. PMID 14770309, 14770310.
- arginine [cytosol] + histidine [extracellular] ⇌ arginine [extracellular] + histidine [cytosol]. MAR05583, encoded by SLC7A6 or SLC7A5. PMID 14770309, 14770310.
- arginine [cytosol] + citrulline [extracellular] ⇌ arginine [extracellular] + citrulline [cytosol]. MAR05584, encoded by SLC7A6 or SLC7A5. PMID 14770309, 14770310.
- arginine [extracellular] + glycine [cytosol] → arginine [cytosol] + glycine [extracellular]. MAR05923, encoded by SLC7A9 and SLC7A6 and SLC3A1. PMID 14770309, 14770310.
- arginine [cytosol] + glycine [extracellular] + Na+ [extracellular] → arginine [extracellular] + glycine [cytosol] + Na+ [cytosol]. MAR05828, encoded by SLC7A6. PMID 14770309, 14770310.
- arginine [extracellular] + glutamine [cytosol] → arginine [cytosol] + glutamine [extracellular]. MAR05925, encoded by SLC7A9 and SLC7A6 and SLC3A1. PMID 14770309, 14770310.
- arginine [cytosol] + glutamine [extracellular] + Na+ [extracellular] → arginine [extracellular] + glutamine [cytosol] + Na+ [cytosol]. MAR05838, encoded by SLC7A6. PMID 14770309, 14770310.
- arginine [extracellular] + serine [cytosol] → arginine [cytosol] + serine [extracellular]. MAR05926, encoded by SLC7A9 and SLC7A6 and SLC3A1. PMID 14770309, 14770310.
- arginine [cytosol] + Na+ [extracellular] + serine [extracellular] → arginine [extracellular] + Na+ [cytosol] + serine [cytosol]. MAR05843, encoded by SLC7A6. PMID 14770309, 14770310.
- arginine [extracellular] + methionine [cytosol] → arginine [cytosol] + methionine [extracellular]. MAR05927, encoded by SLC7A9 and SLC7A6 and SLC3A1. PMID 14770309, 14770310.
- arginine [cytosol] + methionine [extracellular] + Na+ [extracellular] → arginine [extracellular] + methionine [cytosol] + Na+ [cytosol]. MAR05848, encoded by SLC7A6. PMID 14770309, 14770310.
- arginine [extracellular] + tryptophan [cytosol] → arginine [cytosol] + tryptophan [extracellular]. MAR05928, encoded by SLC7A9 and SLC7A6 and SLC3A1. PMID 14770309, 14770310.
- arginine [cytosol] + Na+ [extracellular] + tryptophan [extracellular] → arginine [extracellular] + Na+ [cytosol] + tryptophan [cytosol]. MAR05853, encoded by SLC7A6. PMID 14770309, 14770310.
- arginine [extracellular] + phenylalanine [cytosol] → arginine [cytosol] + phenylalanine [extracellular]. MAR05929, encoded by SLC7A9 and SLC7A6 and SLC3A1. PMID 14770309, 14770310.
- arginine [cytosol] + Na+ [extracellular] + phenylalanine [extracellular] → arginine [extracellular] + Na+ [cytosol] + phenylalanine [cytosol]. MAR05858, encoded by SLC7A6. PMID 14770309, 14770310.
- arginine [extracellular] + tyrosine [cytosol] → arginine [cytosol] + tyrosine [extracellular]. MAR05930, encoded by SLC7A9 and SLC7A6 and SLC3A1. PMID 14770309, 14770310.
- arginine [cytosol] + Na+ [extracellular] + tyrosine [extracellular] → arginine [extracellular] + Na+ [cytosol] + tyrosine [cytosol]. MAR05863, encoded by SLC7A6. PMID 14770309, 14770310.
- arginine [extracellular] + cysteine [cytosol] → arginine [cytosol] + cysteine [extracellular]. MAR05931, encoded by SLC7A9 and SLC7A6 and SLC3A1. PMID 14770309, 14770310.
- arginine [cytosol] + cysteine [extracellular] + Na+ [extracellular] → arginine [extracellular] + cysteine [cytosol] + Na+ [cytosol]. MAR05868, encoded by SLC7A6. PMID 14770309, 14770310.
- arginine [extracellular] + leucine [cytosol] → arginine [cytosol] + leucine [extracellular]. MAR05932, encoded by SLC7A9 and SLC7A6 and SLC3A1. PMID 14770309, 14770310.
- arginine [cytosol] + leucine [extracellular] + Na+ [extracellular] → arginine [extracellular] + leucine [cytosol] + Na+ [cytosol]. MAR05873, encoded by SLC7A6 or SLC7A7 or SLC3A2. PMID 14770309, 14770310.
- arginine [extracellular] + proline [cytosol] → arginine [cytosol] + proline [extracellular]. MAR05933, encoded by SLC7A9 and SLC7A6 and SLC3A1. PMID 14770309, 14770310.
- arginine [cytosol] + Na+ [extracellular] + proline [extracellular] → arginine [extracellular] + Na+ [cytosol] + proline [cytosol]. MAR05878, encoded by SLC7A6. PMID 14770309, 14770310.
- arginine [extracellular] + asparagine [cytosol] → arginine [cytosol] + asparagine [extracellular]. MAR05934, encoded by SLC7A9 and SLC7A6 and SLC3A1. PMID 14770309, 14770310.
- arginine [cytosol] + asparagine [extracellular] + Na+ [extracellular] → arginine [extracellular] + asparagine [cytosol] + Na+ [cytosol]. MAR05883, encoded by SLC7A6. PMID 14770309, 14770310.
- arginine [extracellular] + valine [cytosol] → arginine [cytosol] + valine [extracellular]. MAR05935, encoded by SLC7A9 and SLC7A6 and SLC3A1. PMID 14770309, 14770310.
- arginine [cytosol] + Na+ [extracellular] + valine [extracellular] → arginine [extracellular] + Na+ [cytosol] + valine [cytosol]. MAR05888, encoded by SLC7A6. PMID 14770309, 14770310.
- arginine [extracellular] + threonine [cytosol] → arginine [cytosol] + threonine [extracellular]. MAR05936, encoded by SLC7A9 and SLC7A6 and SLC3A1. PMID 14770309, 14770310.
- arginine [cytosol] + Na+ [extracellular] + threonine [extracellular] → arginine [extracellular] + Na+ [cytosol] + threonine [cytosol]. MAR05893, encoded by SLC7A6. PMID 14770309, 14770310.
- arginine [extracellular] + homoserine [cytosol] → arginine [cytosol] + homoserine [extracellular]. MAR05937, encoded by SLC7A9 and SLC7A6 and SLC3A1. PMID 14770309, 14770310.
- arginine [cytosol] + homoserine [extracellular] + Na+ [extracellular] → arginine [extracellular] + homoserine [cytosol] + Na+ [cytosol]. MAR05898, encoded by SLC7A6. PMID 14770309, 14770310.
- arginine [extracellular] + isoleucine [cytosol] → arginine [cytosol] + isoleucine [extracellular]. MAR05938, encoded by SLC7A9 and SLC7A6 and SLC3A1. PMID 14770309, 14770310.
- arginine [cytosol] + isoleucine [extracellular] + Na+ [extracellular] → arginine [extracellular] + isoleucine [cytosol] + Na+ [cytosol]. MAR05903, encoded by SLC7A6. PMID 14770309, 14770310.
- arginine [extracellular] + Na+ [extracellular] → arginine [cytosol] + Na+ [cytosol]. MAR08629, no gene assigned.
- arginine [cytosol] + lysine [mitochondria] + H+ [inner mitochondria] → arginine [mitochondria] + H+ [mitochondria] + lysine [cytosol]. MAR06299, encoded by SLC25A2. PMID 14598172.
- arginine [mitochondria] + lysine [cytosol] + H+ [inner mitochondria] → arginine [cytosol] + H+ [mitochondria] + lysine [mitochondria]. MAR06300, encoded by SLC25A2. PMID 14598172.
- arginine [cytosol] + ornithine [mitochondria] + H+ [inner mitochondria] → arginine [mitochondria] + H+ [mitochondria] + ornithine [cytosol]. MAR06308, encoded by SLC25A15 or SLC25A2. PMID 14598172.
- arginine [mitochondria] + ornithine [cytosol] + H+ [inner mitochondria] → arginine [cytosol] + H+ [mitochondria] + ornithine [mitochondria]. MAR06307, encoded by SLC25A15 or SLC25A2. PMID 14598172.
- arginine [cytosol] + histidine [mitochondria] + H+ [inner mitochondria] → arginine [mitochondria] + H+ [mitochondria] + histidine [cytosol]. MAR06310, encoded by SLC25A2. PMID 14598172.
- arginine [mitochondria] + H+ [cytosol] + histidine [cytosol] → arginine [cytosol] + H+ [mitochondria] + histidine [mitochondria]. MAR06309, encoded by SLC25A2. PMID 14598172.
- arginine [cytosol] + citrulline [mitochondria] + H+ [inner mitochondria] → arginine [mitochondria] + citrulline [cytosol] + H+ [mitochondria]. MAR06312, encoded by SLC25A2. PMID 14598172.
- arginine [mitochondria] + citrulline [cytosol] + H+ [cytosol] → arginine [cytosol] + citrulline [mitochondria] + H+ [mitochondria]. MAR06311, encoded by SLC25A2. PMID 14598172.
- arginine [cytosol] + H+ [inner mitochondria] → arginine [mitochondria] + H+ [mitochondria]. MAR06323, encoded by SLC25A15 or SLC25A2. PMID 14598172, 18406340.
- arginine [cytosol] + H+ [mitochondria] ⇌ arginine [mitochondria] + H+ [cytosol]. Arginine Mitochondrial Transport via Ornithine Carrier (EC 4.3.2.1), encoded by SLC25A15 or SLC25A2. PMID 14598172, 8132483.
- arginine [cytosol] + glutamine [extracellular] + H+ [extracellular] → arginine [extracellular] + glutamine [cytosol] + H+ [cytosol]. Transport of Glutamine by Y+Lat1 Or Y+Lat2 with Symporter of H, encoded by (SLC7A6 and SLC3A2) or (SLC7A7 and SLC3A2). PMID 11546643, 18195088.
- arginine [extracellular] + chloride [extracellular] + 2 Na+ [extracellular] → arginine [cytosol] + chloride [cytosol] + 2 Na+ [cytosol]. MAR09592, encoded by SLC6A9 or SLC6A14.
- arginine [cytosol] + histidine [extracellular] + Na+ [extracellular] → arginine [extracellular] + histidine [cytosol] + Na+ [cytosol]. Transport of L-Histidine by Y+Lat1 Or Y+Lat2 Transporters, encoded by (SLC7A6 and SLC3A2) or (SLC7A7 and SLC3A2). PMID 11546643, 18195088.
- arginine [extracellular] + chloride [extracellular] + Na+ [extracellular] → arginine [cytosol] + chloride [cytosol] + Na+ [cytosol]. Arginine Transport by B0At3, encoded by CLTRN and SLC6A18.
- arginine [cytosol] + H+ [extracellular] + histidine [extracellular] → arginine [extracellular] + H+ [cytosol] + histidine [cytosol]. Transport of Histidine by Y+Lat1 Or Y+Lat2 with Symporter of H, encoded by (SLC7A6 and SLC3A2) or (SLC7A7 and SLC3A2). PMID 11546643, 18195088.
- arginine [extracellular] + putrescine [cytosol] → arginine [cytosol] + putrescine [extracellular]. Putrescine Export via Putrescine/Arginine Antiporter (EC 3.6.3.44), encoded by SLC7A7 and SLC3A2.
- arginine [cytosol] + H+ [extracellular] + leucine [extracellular] → arginine [extracellular] + H+ [cytosol] + leucine [cytosol]. Transport of Leucine by Y+Lat1 Or Y+Lat2 with Symporter of H, encoded by (SLC7A6 and SLC3A2) or (SLC7A7 and SLC3A2). PMID 11546643, 18195088.
- arginine [extracellular] + N1-acetylspermidine [cytosol] → arginine [cytosol] + N1-acetylspermidine [extracellular]. Transport by Y+Lat-2 into Extracellular Space, encoded by SLC7A6 and SLC3A2. PMID 18660501.
- arginine [cytosol] + H+ [extracellular] + methionine [extracellular] → arginine [extracellular] + H+ [cytosol] + methionine [cytosol]. Transport of Methionine by Y+Lat1 Or Y+Lat2 with Symporter of H, encoded by (SLC7A6 and SLC3A2) or (SLC7A7 and SLC3A2). PMID 11546643, 18195088.
- methionine [cytosol] → methionine [extracellular]. MAR05073, encoded by (SLC7A8 and SLC3A2) or SLC7A2 or SLC7A5 or SLC36A1 or SLC7A1 or SLC43A1 or SLC7A7 or SLC7A3 or SLC43A2. PMID 12930836, 16288981, 911815, 10049700, 10574970, 11389679, 11557028, 11564694, 12824232, 14574404.
- methionine [extracellular] + Na+ [extracellular] → methionine [cytosol] + Na+ [cytosol]. MAR05324, encoded by SLC6A15 or SLC38A1 or SLC38A2 or SLC38A4 or SLC6A19 or SLC22A5. PMID 12845534.
- glycine [cytosol] + methionine [extracellular] ⇌ glycine [extracellular] + methionine [cytosol]. MAR05461, encoded by SLC7A5. PMID 14770309, 14770310.
- glycine [extracellular] → glycine [cytosol]. MAR05076, encoded by (SLC7A8 and SLC3A2) or SLC7A2 or SLC7A5 or SLC36A1 or SLC7A10 or SLC7A1 or SLC43A1 or SLC7A7 or SLC6A18 or SLC7A3 or SLC43A2. PMID 12930836, 16288981, 911815, 10049700, 10574970, 11389679, 11557028, 11564694, 12824232, 14574404.
- glutamine [cytosol] + glycine [extracellular] ⇌ glutamine [extracellular] + glycine [cytosol]. MAR05459, encoded by SLC7A5. PMID 14770309, 14770310.
- glutamine [cytosol] ⇌ glutamine [extracellular]. MAR05078, encoded by (SLC7A8 and SLC3A2) or SLC7A2 or SLC7A5 or SLC36A1 or SLC7A1 or SLC43A1 or SLC7A7 or SLC7A3 or SLC43A2. PMID 12930836, 16288981, 911815, 10049700, 10574970, 11389679, 11557028, 11564694, 12824232, 14574404.
- glutamine [extracellular] + Na+ [extracellular] → glutamine [cytosol] + Na+ [cytosol]. MAR05308, encoded by SLC6A15 or SLC1A5 or SLC38A1 or SLC38A2 or SLC38A4 or SLC6A19. PMID 12845534, 10823827, 11452978, 15632147.
- glutamine [cytosol] + serine [extracellular] ⇌ glutamine [extracellular] + serine [cytosol]. MAR05487, encoded by SLC7A5 or SLC7A10 or SLC3A2. PMID 14770309, 14770310.
- glutamine [cytosol] + methionine [extracellular] ⇌ glutamine [extracellular] + methionine [cytosol]. MAR05488, encoded by SLC7A5. PMID 14770309, 14770310.
- glutamine [cytosol] + tryptophan [extracellular] ⇌ glutamine [extracellular] + tryptophan [cytosol]. MAR05489, encoded by SLC7A5. PMID 14770309, 14770310.
- glutamine [cytosol] + phenylalanine [extracellular] ⇌ glutamine [extracellular] + phenylalanine [cytosol]. MAR05490, encoded by SLC7A5. PMID 14770309, 14770310.
- glutamine [cytosol] + tyrosine [extracellular] ⇌ glutamine [extracellular] + tyrosine [cytosol]. MAR05491, encoded by SLC7A5. PMID 14770309, 14770310.
- cysteine [cytosol] + glutamine [extracellular] ⇌ cysteine [extracellular] + glutamine [cytosol]. MAR05492, encoded by (SLC7A10 and SLC3A2) or (SLC7A5 and SLC3A2). PMID 14770309, 14770310.
- cysteine [extracellular] → cysteine [cytosol]. MAR05084, encoded by (SLC7A8 and SLC3A2) or SLC7A2 or SLC7A5 or SLC36A1 or SLC7A10 or SLC7A1 or SLC43A1 or SLC7A7 or SLC7A3 or SLC43A2. PMID 12930836, 16288981, 911815, 10049700, 10574970, 11389679, 11557028, 11564694, 12824232, 14574404.
- cysteine [cytosol] + glycine [extracellular] ⇌ cysteine [extracellular] + glycine [cytosol]. MAR05465, encoded by (SLC7A8 and SLC3A2) or SLC7A5. PMID 14770309, 14770310.
- cysteine [cytosol] + serine [extracellular] ⇌ cysteine [extracellular] + serine [cytosol]. MAR05504, encoded by SLC7A5. PMID 14770309, 14770310.
- cysteine [cytosol] + methionine [extracellular] ⇌ cysteine [extracellular] + methionine [cytosol]. MAR05515, encoded by SLC7A5. PMID 14770309, 14770310.
- cysteine [cytosol] + tryptophan [extracellular] ⇌ cysteine [extracellular] + tryptophan [cytosol]. MAR05525, encoded by SLC7A5. PMID 14770309, 14770310.
- cysteine [cytosol] + phenylalanine [extracellular] ⇌ cysteine [extracellular] + phenylalanine [cytosol]. MAR05534, encoded by SLC7A5 or ABCA1. PMID 14770309, 14770310.
- cysteine [cytosol] + tyrosine [extracellular] ⇌ cysteine [extracellular] + tyrosine [cytosol]. MAR05542, encoded by SLC7A5. PMID 14770309, 14770310.
- cysteine [extracellular] + leucine [cytosol] → cysteine [cytosol] + leucine [extracellular]. MAR05550, encoded by SLC7A9 and SLC3A1. PMID 14770309, 14770310.
- cysteine [cytosol] + proline [extracellular] ⇌ cysteine [extracellular] + proline [cytosol]. MAR05551, encoded by SLC7A5. PMID 14770309, 14770310.
- asparagine [cytosol] + cysteine [extracellular] ⇌ asparagine [extracellular] + cysteine [cytosol]. MAR05552, encoded by SLC7A5. PMID 14770309, 14770310.
- asparagine [extracellular] → asparagine [cytosol]. MAR05088, encoded by (SLC7A8 and SLC3A2) or SLC7A2 or SLC7A5 or SLC36A1 or SLC7A1 or SLC43A1 or SLC7A7 or SLC7A3 or SLC43A2. PMID 12930836, 16288981, 911815, 10049700, 10574970, 11389679, 11557028, 11564694, 12824232, 14574404.
- asparagine [cytosol] + glycine [extracellular] ⇌ asparagine [extracellular] + glycine [cytosol]. MAR05468, encoded by SLC7A5. PMID 14770309, 14770310.
- asparagine [extracellular] + Na+ [extracellular] → asparagine [cytosol] + Na+ [cytosol]. MAR05311, encoded by SLC6A15 or SLC38A1 or SLC38A2 or SLC38A4. PMID 12845534, 10823827, 11452978, 15632147.
- asparagine [cytosol] + glutamine [extracellular] ⇌ asparagine [extracellular] + glutamine [cytosol]. MAR05495, encoded by SLC7A5. PMID 14770309, 14770310.
- asparagine [extracellular] + H+ [cytosol] + 2 Na+ [extracellular] → asparagine [cytosol] + H+ [extracellular] + 2 Na+ [cytosol]. MAR05313, encoded by SLC38A5 or SLC38A3.
- asparagine [cytosol] + serine [extracellular] ⇌ asparagine [extracellular] + serine [cytosol]. MAR05507, encoded by SLC7A5. PMID 14770309, 14770310.
- asparagine [cytosol] + methionine [extracellular] ⇌ asparagine [extracellular] + methionine [cytosol]. MAR05518, encoded by SLC7A5. PMID 14770309, 14770310.
- asparagine [cytosol] + tryptophan [extracellular] ⇌ asparagine [extracellular] + tryptophan [cytosol]. MAR05528, encoded by SLC7A5 or ABCA1. PMID 14770309, 14770310.
- asparagine [cytosol] + phenylalanine [extracellular] ⇌ asparagine [extracellular] + phenylalanine [cytosol]. MAR05537, encoded by SLC7A5 or ABCA1. PMID 14770309, 14770310.
- asparagine [cytosol] + tyrosine [extracellular] ⇌ asparagine [extracellular] + tyrosine [cytosol]. MAR05545, encoded by SLC7A5. PMID 14770309, 14770310.
- asparagine [cytosol] + leucine [extracellular] ⇌ asparagine [extracellular] + leucine [cytosol]. MAR05558, encoded by SLC7A5. PMID 14770309, 14770310.
- asparagine [cytosol] + proline [extracellular] ⇌ asparagine [extracellular] + proline [cytosol]. MAR05563, encoded by SLC7A5. PMID 14770309, 14770310.
- asparagine [cytosol] + valine [extracellular] ⇌ asparagine [extracellular] + valine [cytosol]. MAR05568, encoded by SLC7A5. PMID 14770309, 14770310.
- asparagine [cytosol] + threonine [extracellular] ⇌ asparagine [extracellular] + threonine [cytosol]. MAR05569, encoded by SLC7A5. PMID 14770309, 14770310.
- asparagine [cytosol] + homoserine [extracellular] ⇌ asparagine [extracellular] + homoserine [cytosol]. MAR05570, encoded by SLC7A5. PMID 14770309, 14770310.
- asparagine [cytosol] + isoleucine [extracellular] ⇌ asparagine [extracellular] + isoleucine [cytosol]. MAR05571, encoded by SLC7A5. PMID 14770309, 14770310.
- asparagine [extracellular] + glycine [cytosol] + Na+ [extracellular] → asparagine [cytosol] + glycine [extracellular] + Na+ [cytosol]. MAR05752, encoded by SLC7A6. PMID 14770309, 14770310.
- asparagine [cytosol] + glycine [extracellular] + Na+ [extracellular] → asparagine [extracellular] + glycine [cytosol] + Na+ [cytosol]. MAR05597, encoded by SLC7A6 or SLC7A5. PMID 14770309, 14770310.
- asparagine [extracellular] + glutamine [cytosol] + Na+ [extracellular] → asparagine [cytosol] + glutamine [extracellular] + Na+ [cytosol]. MAR05754, encoded by SLC7A6 or SLC1A5. PMID 14770309, 14770310.
- asparagine [cytosol] + glutamine [extracellular] + Na+ [extracellular] → asparagine [extracellular] + glutamine [cytosol] + Na+ [cytosol]. MAR05627, encoded by SLC7A6 or SLC1A5. PMID 14770309, 14770310.
- asparagine [extracellular] + Na+ [extracellular] + serine [cytosol] → asparagine [cytosol] + Na+ [cytosol] + serine [extracellular]. MAR05755, encoded by SLC7A6 or SLC1A5. PMID 14770309, 14770310.
- asparagine [cytosol] + Na+ [extracellular] + serine [extracellular] → asparagine [extracellular] + Na+ [cytosol] + serine [cytosol]. MAR05642, encoded by SLC7A6 or SLC1A5. PMID 14770309, 14770310.
- asparagine [extracellular] + methionine [cytosol] + Na+ [extracellular] → asparagine [cytosol] + methionine [extracellular] + Na+ [cytosol]. MAR05756, encoded by SLC7A6. PMID 14770309, 14770310.
- asparagine [cytosol] + methionine [extracellular] + Na+ [extracellular] → asparagine [extracellular] + methionine [cytosol] + Na+ [cytosol]. MAR05657, encoded by SLC7A6 or SLC7A5. PMID 14770309, 14770310.
- asparagine [extracellular] + Na+ [extracellular] + tryptophan [cytosol] → asparagine [cytosol] + Na+ [cytosol] + tryptophan [extracellular]. MAR05757, encoded by SLC7A6. PMID 14770309, 14770310.
- asparagine [cytosol] + Na+ [extracellular] + tryptophan [extracellular] → asparagine [extracellular] + Na+ [cytosol] + tryptophan [cytosol]. MAR05672, encoded by SLC7A6 or SLC7A5. PMID 14770309, 14770310.
- asparagine [extracellular] + Na+ [extracellular] + phenylalanine [cytosol] → asparagine [cytosol] + Na+ [cytosol] + phenylalanine [extracellular]. MAR05758, encoded by SLC7A6. PMID 14770309, 14770310.
- asparagine [cytosol] + Na+ [extracellular] + phenylalanine [extracellular] → asparagine [extracellular] + Na+ [cytosol] + phenylalanine [cytosol]. MAR05687, encoded by SLC7A6. PMID 14770309, 14770310.
- asparagine [extracellular] + Na+ [extracellular] + tyrosine [cytosol] → asparagine [cytosol] + Na+ [cytosol] + tyrosine [extracellular]. MAR05759, encoded by SLC7A6. PMID 14770309, 14770310.
- asparagine [cytosol] + Na+ [extracellular] + tyrosine [extracellular] → asparagine [extracellular] + Na+ [cytosol] + tyrosine [cytosol]. MAR05702, encoded by SLC7A6. PMID 14770309, 14770310.
- asparagine [extracellular] + cysteine [cytosol] + Na+ [extracellular] → asparagine [cytosol] + cysteine [extracellular] + Na+ [cytosol]. MAR05760, encoded by SLC7A6 or SLC1A5. PMID 14770309, 14770310.
- asparagine [cytosol] + cysteine [extracellular] + Na+ [extracellular] → asparagine [extracellular] + cysteine [cytosol] + Na+ [cytosol]. MAR05717, encoded by SLC7A6 or SLC1A5 or SLC1A4. PMID 14770309, 14770310.
- asparagine [extracellular] + leucine [cytosol] + Na+ [extracellular] → asparagine [cytosol] + leucine [extracellular] + Na+ [cytosol]. MAR05761, encoded by SLC7A6. PMID 14770309, 14770310.
- asparagine [cytosol] + leucine [extracellular] + Na+ [extracellular] → asparagine [extracellular] + leucine [cytosol] + Na+ [cytosol]. MAR05732, encoded by SLC7A6. PMID 14770309, 14770310.
- asparagine [extracellular] + Na+ [extracellular] + proline [cytosol] → asparagine [cytosol] + Na+ [cytosol] + proline [extracellular]. MAR05762, encoded by SLC7A6. PMID 14770309, 14770310.
- asparagine [cytosol] + Na+ [extracellular] + proline [extracellular] → asparagine [extracellular] + Na+ [cytosol] + proline [cytosol]. MAR05747, encoded by SLC7A6. PMID 14770309, 14770310.
- asparagine [extracellular] + Na+ [extracellular] + valine [cytosol] → asparagine [cytosol] + Na+ [cytosol] + valine [extracellular]. MAR05763, encoded by SLC7A6. PMID 14770309, 14770310.
- asparagine [cytosol] + Na+ [extracellular] + valine [extracellular] → asparagine [extracellular] + Na+ [cytosol] + valine [cytosol]. MAR05778, encoded by SLC7A6. PMID 14770309, 14770310.
- asparagine [extracellular] + Na+ [extracellular] + threonine [cytosol] → asparagine [cytosol] + Na+ [cytosol] + threonine [extracellular]. MAR05764, encoded by SLC7A6 or SLC1A5. PMID 14770309, 14770310.
- asparagine [cytosol] + Na+ [extracellular] + threonine [extracellular] → asparagine [extracellular] + Na+ [cytosol] + threonine [cytosol]. MAR05793, encoded by SLC7A6 or SLC1A5. PMID 14770309, 14770310.
- asparagine [extracellular] + homoserine [cytosol] + Na+ [extracellular] → asparagine [cytosol] + homoserine [extracellular] + Na+ [cytosol]. MAR05765, encoded by SLC7A6. PMID 14770309, 14770310.
- asparagine [cytosol] + homoserine [extracellular] + Na+ [extracellular] → asparagine [extracellular] + homoserine [cytosol] + Na+ [cytosol]. MAR05808, encoded by SLC7A6. PMID 14770309, 14770310.
- asparagine [extracellular] + isoleucine [cytosol] + Na+ [extracellular] → asparagine [cytosol] + isoleucine [extracellular] + Na+ [cytosol]. MAR05766, encoded by SLC7A6. PMID 14770309, 14770310.
- asparagine [cytosol] + isoleucine [extracellular] + Na+ [extracellular] → asparagine [extracellular] + isoleucine [cytosol] + Na+ [cytosol]. MAR05823, encoded by SLC7A6. PMID 14770309, 14770310.
- asparagine [extracellular] + lysine [cytosol] + Na+ [extracellular] → asparagine [cytosol] + lysine [extracellular] + Na+ [cytosol]. MAR05882, encoded by SLC7A6. PMID 14770309, 14770310.
- asparagine [cytosol] + lysine [extracellular] → asparagine [extracellular] + lysine [cytosol]. MAR05918, encoded by SLC7A9 and SLC7A6 and SLC3A1. PMID 14770309, 14770310.
- asparagine [extracellular] + Na+ [extracellular] + ornithine [cytosol] → asparagine [cytosol] + Na+ [cytosol] + ornithine [extracellular]. MAR05884, encoded by SLC7A6. PMID 14770309, 14770310.
- asparagine [cytosol] + ornithine [extracellular] → asparagine [extracellular] + ornithine [cytosol]. MAR05950, encoded by SLC7A9 and SLC7A6 and SLC3A1. PMID 14770309, 14770310.
- asparagine [extracellular] + histidine [cytosol] + Na+ [extracellular] → asparagine [cytosol] + histidine [extracellular] + Na+ [cytosol]. MAR05885, encoded by SLC7A6. PMID 14770309, 14770310.
- asparagine [cytosol] + histidine [extracellular] → asparagine [extracellular] + histidine [cytosol]. MAR05966, encoded by SLC7A9 and SLC7A6 and SLC3A1. PMID 14770309, 14770310.
- asparagine [extracellular] + citrulline [cytosol] + Na+ [extracellular] → asparagine [cytosol] + citrulline [extracellular] + Na+ [cytosol]. MAR05886, encoded by SLC7A6. PMID 14770309, 14770310.
- asparagine [cytosol] + citrulline [extracellular] → asparagine [extracellular] + citrulline [cytosol]. MAR05982, encoded by SLC7A9 and SLC7A6 and SLC3A1. PMID 14770309, 14770310.
- asparagine [extracellular] + H+ [cytosol] + Na+ [extracellular] → asparagine [cytosol] + H+ [extracellular] + Na+ [cytosol]. MAR06382, encoded by SLC38A5 or SLC38A1 or SLC38A2 or SLC38A4. PMID 12845534.
- asparagine [cytosol] → asparagine [mitochondria]. MAR05096, no gene assigned. PMID 11452978.
- asparagine [extracellular] + chloride [extracellular] + 2 Na+ [extracellular] → asparagine [cytosol] + chloride [cytosol] + 2 Na+ [cytosol]. Transport of L-Asparagine by Atb0 Transporter, encoded by SLC6A14. PMID 18195088.
- asparagine [extracellular] + chloride [extracellular] + Na+ [extracellular] → asparagine [cytosol] + chloride [cytosol] + Na+ [cytosol]. Asparagine Transport by B0At3, encoded by CLTRN and SLC6A18.
- citrulline [cytosol] ⇌ citrulline [extracellular]. MAR04849, encoded by SLC7A2. PMID 14770310, 11004451, 15465786, 16082501, 17466261, 7718542, 10049700, 10072483, 10391915, 10574970, 11311135, 11389679, 11557028, 11564694, 11742812, 11827462, 12117417, 12824232, 14574404, 7690540, 9751058, 9759917, 12883891, 16288981, 1904693, 4424190, 6432599, 9868191.
- citrulline [extracellular] + H+ [extracellular] + ornithine [cytosol] → citrulline [cytosol] + H+ [cytosol] + ornithine [extracellular]. MAR04995, no gene assigned. PMID 14770309, 14770310.
- citrulline [cytosol] + lysine [extracellular] ⇌ citrulline [extracellular] + lysine [cytosol]. MAR05581, encoded by SLC7A6 or SLC7A5. PMID 14770309, 14770310.
- citrulline [cytosol] + histidine [extracellular] ⇌ citrulline [extracellular] + histidine [cytosol]. MAR05586, encoded by SLC7A6 or SLC7A5. PMID 14770309, 14770310.
- citrulline [extracellular] + glycine [cytosol] → citrulline [cytosol] + glycine [extracellular]. MAR05971, encoded by SLC7A9 and SLC7A6 and SLC3A1. PMID 14770309, 14770310.
- citrulline [cytosol] + glycine [extracellular] + Na+ [extracellular] → citrulline [extracellular] + glycine [cytosol] + Na+ [cytosol]. MAR05831, encoded by SLC7A6. PMID 14770309, 14770310.
- citrulline [extracellular] + glutamine [cytosol] → citrulline [cytosol] + glutamine [extracellular]. MAR05973, encoded by SLC7A9 and SLC7A6 and SLC3A1. PMID 14770309, 14770310.
- citrulline [cytosol] + glutamine [extracellular] + Na+ [extracellular] → citrulline [extracellular] + glutamine [cytosol] + Na+ [cytosol]. MAR05841, encoded by SLC7A6. PMID 14770309, 14770310.
- citrulline [extracellular] + serine [cytosol] → citrulline [cytosol] + serine [extracellular]. MAR05974, encoded by SLC7A9 and SLC7A6 and SLC3A1. PMID 14770309, 14770310.
- citrulline [cytosol] + Na+ [extracellular] + serine [extracellular] → citrulline [extracellular] + Na+ [cytosol] + serine [cytosol]. MAR05846, encoded by SLC7A6. PMID 14770309, 14770310.
- citrulline [extracellular] + methionine [cytosol] → citrulline [cytosol] + methionine [extracellular]. MAR05975, encoded by SLC7A9 and SLC7A6 and SLC3A1. PMID 14770309, 14770310.
- citrulline [cytosol] + methionine [extracellular] + Na+ [extracellular] → citrulline [extracellular] + methionine [cytosol] + Na+ [cytosol]. MAR05851, encoded by SLC7A6. PMID 14770309, 14770310.
- citrulline [extracellular] + tryptophan [cytosol] → citrulline [cytosol] + tryptophan [extracellular]. MAR05976, encoded by SLC7A9 and SLC7A6 and SLC3A1. PMID 14770309, 14770310.